Organism: Rattus norvegicus
Category: Metabolic
Propagated by homology from PW020568

Summary
A triglyceride (TG, triacylglycerol, TAG, or triacylglyceride) is an ester derived from glycerol and three fatty acids. Triglycerides are the main constituents of body fat in humans and other animals, as well as vegetable fat. They are also present in the blood to enable the bidirectional transference of adipose fat and blood glucose from the liver, and are a major component of human skin oils. (Wikipedia) De novo biosynthesis of triglycerides is also known as the phosphatidic acid pathway, and it is mainly associated with the liver and adipose tissue. All membrane-localized enzymes are coloured dark green in the image. First, dihydroxyacetone phosphate (or glycerone phosphate) from glycolysis is used by the cytosolic enzyme glycerol-3-phosphate dehydrogenase [NAD(+)] to synthesize sn-glycerol 3-phosphate. Second, the mitochondrial outer membrane enzyme glycerol-3-phosphate acyltransferase esterifies an acyl-group to the sn-1 position of sn-glycerol 3-phosphate to form 1-acyl-sn-glycerol 3-phosphate (lysophosphatidic acid or LPA). The next three steps are localized to the endoplasmic reticulum membrane. The enzyme 1-acyl-sn-glycerol-3-phosphate acyltransferase converts LPA into phosphatidic acid (1,2-diacyl-sn-glycerol 3-phosphate) by esterifying an acyl-group to the sn-2 position of the glycerol backbone. Next, magnesium-dependent phosphatidate phosphatase catalyzes the conversion of phosphatidic acid into diacylglycerol. Last, the enzyme diacylglycerol O-acyltransferase synthesizes triacylglycerol from diacylglycerol and a fatty acyl-CoA.

Reactions among these elements
1. Dihydroxyacetone phosphate + NADH => Glycerol 3-phosphate + NAD; catalyst: Glycerol-3-phosphate dehydrogenase [NAD(+)], cytoplasmic
2. Docosanoyl-CoA + Glycerol 3-phosphate => Coenzyme A + LysoPA(22:0/0:0); catalyst: Glycerol-3-phosphate acyltransferase (Gpat2)
3. LysoPA(22:0/0:0) + cis-Vaccenoyl-CoA => Coenzyme A + PA(22:0/18:1(11Z)); catalyst: 1-Acyl-sn-glycerol-3-phosphate acyltransferase
4. PA(22:0/18:1(11Z)) + Water => DG(22:0/18:1(11Z)/0:0) + Phosphate; catalyst: Phosphatidate phosphatase
5. DG(22:0/18:1(11Z)/0:0) + Stearidonoyl-CoA => TG(22:0/18:1(11Z)/18:4(6Z,9Z,12Z,15Z)) + Coenzyme A; catalyst: Diacylglycerol O-acyltransferase

Proteins
Glycerol-3-phosphate dehydrogenase [NAD(+)], cytoplasmic (Gpd1, Q5I0F4)

Metabolites
cis-Vaccenoyl-CoA; Coenzyme A; DG(22:0/18:1(11Z)/0:0); Dihydroxyacetone phosphate; Docosanoyl-CoA; Glycerol 3-phosphate; Hydrogen Ion; LysoPA(22:0/0:0); NAD; NADH; PA(22:0/18:1(11Z)); Phosphate; Stearidonoyl-CoA; TG(22:0/18:1(11Z)/18:4(6Z,9Z,12Z,15Z)); Water

Pathway: De Novo Triacylglycerol Biosynthesis TG(22:0/18:1(11Z)/18:4(6Z,9Z,12Z,15Z)) (PW171214)